Glyoxylate and dicarboxylate metabolism in Streptococcus parasanguinis FW213
Subsystem of AGORA2 Streptococcus parasanguinis FW213, a genome-scale metabolic model of Streptococcus parasanguinis FW213, version 2.01. It holds 3 reactions and 5 genes.

1. 3-Ethylmalate glyoxylate-lyase (CoA-butanoylating) (EMGL)
   3-Ethylmalate + Coenzyme A + proton <-> Butanoyl-CoA + glyoxylate + Water  (cytosol)
   Genes: WP_041826430.1

2. lacaldehyde reductase (S-propane-1,2-diol forming) (LCARS), EC 1.1.1.77
   proton + (S)-lactaldehyde + Nicotinamide adenine dinucleotide - reduced <-> (S)-propane-1,2-diol + Nicotinamide adenine dinucleotide  (cytosol)
   Genes: WP_003017649.1 or WP_003017649.1
   Rhea 15936; KEGG R02258; MetaNetX MNXR95714

3. Phosphoglycolate Phosphatase (PGLYCP), EC 3.1.3.18
   2-phosphonatoglycolate(3-) + Water -> glycolate + hydrogenphosphate  (cytosol)
   Genes: WP_014714022.1 or SPAF_RS10215 or SPAF_RS09670
   MetaNetX MNXR4193